One subsystem of SR_LR_Cellulose (itsamit/BovineGut), a genome-scale metabolic model of an organism or community that the file does not name: 13 reactions and 9 genes.
The model file names no subsystems; reactions are grouped by the subsystem or pathway that their identifiers have in BiGG, VMH, KEGG or MetaCyc, so a group may be only a fragment of its pathway.

1. UDP N acetylmuramoyl L alanyl D glutamate L lysine gamma ligase ADP forming, EC 6.3.2.7
   UDP-N-acetylmuramoyl-L-alanyl-D-glutamate + ATP + L-Lysine ⇌ UDP-N-acetylmuramoyl-L-alanyl-D-glutamyl-L-lysine + ADP + Phosphate + H+  (c0sr)
   Genes: fig|6666666.1104745.peg.2359

2. Undecaprenyl-diphosphate phosphohydrolase, EC 3.6.1.27
   H2O + Bactoprenyl diphosphate → Phosphate + 2 H+ + Undecaprenylphosphate  (c0sr)
   Genes: fig|6666666.1104745.peg.1449

3. UDPMurAcoyl L Ala D gamma Glu L Lys D Ala D Ala undecaprenyl phosphate phospho N acetylmuramoyl pentapeptide transferase, EC 2.7.8.13
   Undecaprenylphosphate + UDPMurAc(oyl-L-Ala-D-gamma-Glu-L-Lys-D-Ala-D-Ala) ⇌ MurAc(oyl-L-Ala-D-gamma-Glu-L-Lys-D-Ala-D-Ala)-diphospho- undecaprenol + UMP  (c0sr)
   Genes: fig|6666666.1104745.peg.2607

4. UDP N acetylmuramoyl L alanyl gamma D glutamyl meso 2 6 diaminopimeloyl D alanyl D alanine undecaprenyl phosphate phospho N acetylmuramoyl pentapeptide transferase, EC 2.7.8.13
   UDP-N-acetylmuramoyl-L-alanyl-D-glutamyl-6-carboxy-L-lysyl-D-alanyl- D-alanine + Undecaprenylphosphate ⇌ UMP + Undecaprenyl-diphospho-N-acetylmuramoyl-L-alanyl-D-glutamyl-meso-2-6-diaminopimeloyl-D-alanyl-D-alanine  (c0sr)
   Genes: fig|6666666.1104745.peg.2607

5. UDP N acetyl D glucosamine undecaprenyl diphospho N acetylmuramoyl L alanyl gamma D glutamyl meso 2 6 diaminopimeloyl D alanyl D alanine 4 beta N acetylglucosaminlytransferase, EC 2.4.1.227
   UDP-N-acetylglucosamine + Undecaprenyl-diphospho-N-acetylmuramoyl-L-alanyl-D-glutamyl-meso-2-6-diaminopimeloyl-D-alanyl-D-alanine ⇌ UDP + Undecaprenyl-diphospho-N-acetylmuramoyl--N-acetylglucosamine-L-ala-D-glu-meso-2-6-diaminopimeloyl-D-ala-D-ala  (c0sr)
   Genes: fig|6666666.1104745.peg.2609

6. UDP N acetyl D glucosamine N acetyl alpha D muramyloyl L Ala gamma D Glu L Lys D Ala D Ala diphosphoundecaprenol 4 beta N acetylglucosaminlytransferase, EC 2.4.1.227
   UDP-N-acetylglucosamine + MurAc(oyl-L-Ala-D-gamma-Glu-L-Lys-D-Ala-D-Ala)-diphospho- undecaprenol ⇌ Undecaprenyl-diphospho-N-acetylmuramoyl-(N-acetylglucosamine)-L-alanyl-gamma-D-glutamyl-L-lysyl-D-alanyl-D-alanine + UDP  (c0sr)
   Genes: fig|6666666.1104745.peg.2609

7. UDP N acetylmuramoyl L alanyl D glutamate L lysine gamma ligase ADP forming, EC 6.3.2.7
   L-Lysine + UDP-N-acetylmuramoyl-L-alanyl-D-glutamate + ATP ⇌ UDP-N-acetylmuramoyl-L-alanyl-D-glutamyl-L-lysine + ADP + Phosphate + H+  (c0lr)
   Genes: fig|6666666.1104740.peg.2200

8. Undecaprenyl-diphosphate phosphohydrolase, EC 3.6.1.27
   H2O + Bactoprenyl diphosphate → Phosphate + 2 H+ + Undecaprenylphosphate  (c0lr)
   Genes: fig|6666666.1104740.peg.1622

9. UDPMurAcoyl L Ala D gamma Glu L Lys D Ala D Ala undecaprenyl phosphate phospho N acetylmuramoyl pentapeptide transferase, EC 2.7.8.13
   Undecaprenylphosphate + UDPMurAc(oyl-L-Ala-D-gamma-Glu-L-Lys-D-Ala-D-Ala) ⇌ MurAc(oyl-L-Ala-D-gamma-Glu-L-Lys-D-Ala-D-Ala)-diphospho- undecaprenol + UMP  (c0lr)
   Genes: fig|6666666.1104740.peg.304

10. UDP N acetylmuramoyl L alanyl gamma D glutamyl meso 2 6 diaminopimeloyl D alanyl D alanine undecaprenyl phosphate phospho N acetylmuramoyl pentapeptide transferase, EC 2.7.8.13
   UDP-N-acetylmuramoyl-L-alanyl-D-glutamyl-6-carboxy-L-lysyl-D-alanyl- D-alanine + Undecaprenylphosphate ⇌ UMP + Undecaprenyl-diphospho-N-acetylmuramoyl-L-alanyl-D-glutamyl-meso-2-6-diaminopimeloyl-D-alanyl-D-alanine  (c0lr)
   Genes: fig|6666666.1104740.peg.304

11. UDP N acetyl D glucosamine undecaprenyl diphospho N acetylmuramoyl L alanyl gamma D glutamyl meso 2 6 diaminopimeloyl D alanyl D alanine 4 beta N acetylglucosaminlytransferase, EC 2.4.1.227
   UDP-N-acetylglucosamine + Undecaprenyl-diphospho-N-acetylmuramoyl-L-alanyl-D-glutamyl-meso-2-6-diaminopimeloyl-D-alanyl-D-alanine ⇌ UDP + Undecaprenyl-diphospho-N-acetylmuramoyl--N-acetylglucosamine-L-ala-D-glu-meso-2-6-diaminopimeloyl-D-ala-D-ala  (c0lr)
   Genes: fig|6666666.1104740.peg.306

12. UDP N acetyl D glucosamine N acetyl alpha D muramyloyl L Ala gamma D Glu L Lys D Ala D Ala diphosphoundecaprenol 4 beta N acetylglucosaminlytransferase, EC 2.4.1.227
   UDP-N-acetylglucosamine + MurAc(oyl-L-Ala-D-gamma-Glu-L-Lys-D-Ala-D-Ala)-diphospho- undecaprenol ⇌ UDP + Undecaprenyl-diphospho-N-acetylmuramoyl-(N-acetylglucosamine)-L-alanyl-gamma-D-glutamyl-L-lysyl-D-alanyl-D-alanine  (c0lr)
   Genes: fig|6666666.1104740.peg.306

13. Undecaprenyl diphospho N acetylmuramoyl N acetylglucosamine L alanyl gamma D glutamyl L lysyl D alanyl D alanine ammonia ligase ADP forming, EC 6.3.5.-
   Undecaprenyl-diphospho-N-acetylmuramoyl-(N-acetylglucosamine)-L-alanyl-gamma-D-glutamyl-L-lysyl-D-alanyl-D-alanine + ATP + NH3 → Undecaprenyl-diphospho-N-acetylmuramoyl-(N-acetylglucosamine)-L-alanyl-D-isoglutaminyl-L-lysyl-D-alanyl-D-alanine + ADP + Phosphate + H+  (c0lr)
   Genes: fig|6666666.1104740.peg.2209

Subsystem: Peptidoglycan biosynthesis